Pathway: Ascorbate and aldarate metabolism - Corynebacterium ulcerans 210932
KEGG pathway cun00053
Organism: Corynebacterium ulcerans 210932 (Prokaryotes > Bacteria > Actinomycetota > Corynebacterium)
The steps and any description are KEGG's general ones. This genome's genes are matched to them by orthology.
Class: Metabolism > Carbohydrate metabolism

Reactions:
- UDP-glucose => UDP-glucuronate. UDP-glucose + H2O + 2 NAD+ <=> UDP-glucuronate + 2 NADH + 2 H+ (R00286, EC 1.1.1.22). Catalysed by UDPglucose 6-dehydrogenase: udgA (Cul210932_2142).
- Ascorbate => L-Ascorbate 6-phosphate. Protein N(pi)-phospho-L-histidine + Ascorbate <=> Protein histidine + L-Ascorbate 6-phosphate (R07671, EC 2.7.1.194). Catalysed by ascorbate PTS system EIIA or EIIAB component: sgaA (Cul210932_0130); ascorbate PTS system EIIC component: ulaA (Cul210932_0131).
